One subsystem of AGORA2 Enterococcus faecium UAA1433, a genome-scale metabolic model of Enterococcus faecium UAA1433, version 2.01: 7 reactions and 7 genes.

reaction | equation | compartment | EC | gene rule | PMID
4-hydroxy-tetrahydrodipicolinate synthase | L-Aspartate 4-semialdehyde + Pyruvate <=> 4-hydroxy-tetrahydrodipicolinate + Water + proton | cytosol | - | 1158554.3.1005.peg or 1158554.3.2540.peg | -
4-hydroxy-tetrahydrodipicolinate reductase | 4-hydroxy-tetrahydrodipicolinate + proton + Nicotinamide adenine dinucleotide - reduced <=> Water + Nicotinamide adenine dinucleotide + 2,3,4,5-Tetrahydrodipicolinate | cytosol | - | 1158554.3.1006.peg | -
L,L-diaminopimelate aminotransferase (irreversible) | L-glutamate + Water + proton + 2,3,4,5-Tetrahydrodipicolinate => LL-2,6-Diaminoheptanedioate + 2-Oxoglutarate | cytosol | - | 1158554.3.1007.peg | -
diaminopimelate epimerase | LL-2,6-Diaminoheptanedioate <=> meso-2,6-Diaminoheptanedioate | cytosol | 5.1.1.7 | UA5_RS08835 | -
Acetyl-L,L-diaminopimelate aminotransferase | 2-Oxoglutarate + N6-Acetyl-LL-2,6-diaminoheptanedioate <=> N Acetyl L 2 amino 6 oxopimelate + L-glutamate | cytosol | 2.6.1.- | 1158554.3.1010.peg | -
N-acetyl-L,L-diaminopimelate deacetylase irreversible | Water + N6-Acetyl-LL-2,6-diaminoheptanedioate => LL-2,6-Diaminoheptanedioate + Acetate | cytosol | - | 1158554.3.1004_17.peg | -
lysine decarboxylase | proton + L-lysine => 1,5-Diaminopentane + Carbon dioxide | cytosol | 4.1.1.18 | - | -

Subsystem: Lysine metabolism